Tetracycline biosynthesis in Bacillus cereus (strain ATCC 10987)
Subsystem of Path2Models BMID000000141421, a genome-scale metabolic model of Bacillus cereus (strain ATCC 10987). It holds 1 reaction and 7 genes.
The model assigns no subsystems; reactions are grouped by the KEGG pathway of their KEGG reaction, so a group may be only a fragment of its pathway. Arrows are two-way because the pipeline did not curate directions.

- H(+) + malonyl-CoA(5-) + ADP + phosphate <-> acetyl-CoA(4-) + ATP + bicarbonate in the intracellular. Acetyl-CoA:carbon-dioxide ligase (ADP-forming) (EC 6.4.1.2), encoded by BCE_2549 or BCE_2550 or BCE_3533 or BCE_4257 or BCE_4258 or BCE_4731 or BCE_4732.

Genes: BCE_2549, BCE_2550, BCE_3533, BCE_4257, BCE_4258, BCE_4731, BCE_4732